Streptomyces coelicolor A3(2) SEED model (ModelSEED/ProjectNotebooks): Leucine Degradation and HMG-CoA Metabolism
Organism: Streptomyces coelicolor A3(2)
10 reactions and 23 genes.

1. (S)-3-Hydroxy-3-methylglutaryl-CoA hydro-lyase, EC 4.2.1.18
   HMG-CoA ⇌ H2O + 3-Methylglutaconyl-CoA  (cytosol)
   Genes: peg.4339 or peg.4885

2. 3-Methylcrotonoyl-CoA:carbon-dioxide ligase (ADP-forming), EC 6.4.1.4
   ATP + H2CO3 + Dimethylacryloyl-CoA ⇌ ADP + Phosphate + H+ + 3-Methylglutaconyl-CoA  (cytosol)
   Genes: peg.2740 and peg.2741

3. L-Leucine:2-oxoglutarate aminotransferase, EC 2.6.1.6
   2-Oxoglutarate + L-Leucine ⇌ L-Glutamate + 4MOP  (cytosol)
   Genes: peg.5475

4. rxn07432, EC 1.2.4.4
   TPP + H+ + 4MOP → CO2 + 3-Methyl-1-hydroxybutyl-TPP  (cytosol)
   Genes: peg.2148 or (peg.3773 and peg.3774) or (peg.3787 and peg.3788)

5. rxn07433, EC 1.2.4.4
   Lipoamide + 3-Methyl-1-hydroxybutyl-TPP ⇌ TPP + S-(3-Methylbutanoyl)-dihydrolipoamide-E  (cytosol)
   Genes: peg.2148 or (peg.3773 and peg.3774) or (peg.3787 and peg.3788)

6. 3-methylbutanoyl-CoA:enzyme N6-(dihydrolipoyl)lysine, EC 2.3.1.168
   Dihydrolipoamide + Isovaleryl-CoA ⇌ CoA + S-(3-Methylbutanoyl)-dihydrolipoamide-E  (cytosol)
   Genes: peg.2146 or peg.3772 or peg.3786

7. 3-Methylbutanoyl-CoA:(acceptor) 2,3-oxidoreductase, EC 1.3.99.3
   FAD + Isovaleryl-CoA ⇌ FADH2 + Dimethylacryloyl-CoA  (cytosol)
   Genes: peg.2738 or peg.2743

8. (S)-3-Hydroxy-3-methylglutaryl-CoA acetoacetate-lyase, EC 4.1.3.4
   HMG-CoA ⇌ Acetyl-CoA + Acetoacetate  (cytosol)
   Genes: peg.2742 or peg.6409 or peg.7820 or peg.8070

9. Succinyl-CoA:3-oxo-acid CoA-transferase, EC 2.8.3.5
   Succinyl-CoA + Acetoacetate ⇌ Succinate + Acetoacetyl-CoA  (cytosol)
   Genes: peg.6639 and peg.6640

10. Acetoacetate:CoA ligase (AMP-forming), EC 6.2.1.16
   ATP + CoA + H+ + Acetoacetate → PPi + AMP + Acetoacetyl-CoA  (cytosol)
   Genes: peg.1360 or peg.6141

Genes: peg.4339, peg.4885, peg.6639, peg.6640, peg.5475, peg.2738, peg.2743, peg.2740, peg.2741, peg.2148, peg.3773, peg.3774, peg.3787, peg.3788, peg.2742, peg.6409, peg.7820, peg.8070, peg.2146, peg.3772, peg.3786, peg.1360, peg.6141